Pathway: Sulfur relay system - Deinococcus sp. D7000
KEGG pathway deid04122
Organism: Deinococcus sp. D7000 (Prokaryotes > Bacteria > Deinococcota > Deinococcus)
Genes are placed on KEGG's reference pathway by orthology. The organism may not use every step.
Only part of this genome's gene assignments is listed here.
Class: Genetic Information Processing > Folding, sorting and degradation

Ubiquitin and ubiquitin-like proteins (Ubls) are signalling messengers that control many cellular functions, such as cell proliferation, apoptosis, and DNA repair. It is suggested that Ub-protein modification evolved from prokaryotic sulfurtransfer systems. Molybdenum cofactor (Moco) and thiamin are sulfur-containing cofactors whose biosynthesis includes a key sulfur transfer step that uses unique sulfur carrier proteins, MoaD and ThiS. Ubiquitin, MoaD, and ThiS are all structurally related proteins whose C-termini are activated through adenylation by homologous E1-like enzymes. s2T biosynthesis may share similar chemistry with Moco and thiamin synthesis. In Saccharomyces cerevisiae, Urm1 and Uba4 function as part of a ubl protein conjugation system, though they have sequence homology to bacterial sulfur-transfer enzymes and the ability to function in sulfur transfer.

Interactions and regulation (reference wiring, genes placed by orthology)
- Key: -> activation, -| inhibition, => induced expression, =| repressed expression, --- binding, -+- dissociation, ..> indirect effect, -/- lost interaction, ... state change.
- HLB42_08480 [iscS] -> HLB42_03195 [TST]/HLB42_14270 [TST]
- moaD --- HLB42_04080 [moeB]
- moaD -> moaD
- HLB42_08480 [iscS] -> HLB42_04080 [moeB]

Genes
- mnmA (HLB42_02990): (GenBank) tRNA 2-thiouridine(34) synthase MnmA [K00566; EC 2.8.1.13]
- HLB42_03195: sulfurtransferase [K01011; EC 2.8.1.1, 2.8.1.2]
- HLB42_14270: sulfurtransferase [K01011; EC 2.8.1.1, 2.8.1.2]
- moaC (HLB42_13250): (GenBank) cyclic pyranopterin monophosphate synthase MoaC [K03637; EC 4.6.1.17]
- HLB42_09180: molybdenum cofactor biosynthesis protein MoaB [K03638; EC 2.7.7.75]
- moaA (HLB42_00710): (GenBank) GTP 3',8-cyclase MoaA [K03639; EC 4.1.99.22]
- HLB42_08480: cysteine desulfurase [K04487; EC 2.8.1.7]
- HLB42_04080: HesA\/MoeB\/ThiF family protein [K21029; EC 2.7.7.80]
- moaD (HLB42_01845): (GenBank) molybdopterin converting factor subunit 1 [K21142; EC 2.8.1.12]
